Cholesterol metabolism in Acinetobacter baumannii ABNIH11
Subsystem of AGORA2 Acinetobacter baumannii ABNIH11, a genome-scale metabolic model of Acinetobacter baumannii ABNIH11, version 2.01. It holds 3 reactions and 2 genes.

1. Dimethylallyltranstransferase, EC 2.5.1.1
   Dimethylallyl diphosphate + Isopentenyl diphosphate => Geranyl diphosphate + Diphosphate  (cytosol)
   Genes: unknown genes and ABNIH11_RS38025
   Rhea 22411; KEGG R01658; MetaNetX MNXR97512

2. Geranyltranstransferase, EC 2.5.1.10
   Geranyl diphosphate + Isopentenyl diphosphate => Farnesyl diphosphate + Diphosphate  (cytosol)
   Genes: unknown genes and ABNIH11_RS38025 and unknown gene
   Rhea 19364; KEGG R02003; MetaNetX MNXR99634

3. Farnesyltranstransferase (Trans, Trans, Cis-Geranylgeranyl Diphosphate-Generating), EC 2.5.1.-
   Farnesyl diphosphate + Isopentenyl diphosphate => Diphosphate + trans,trans,cis-Geranylgeranyl diphosphate  (cytosol)
   Genes: ABNIH11_RS24540
   MetaNetX MNXR99666

Genes: ABNIH11_RS38025, ABNIH11_RS24540